SRR9205571.asm1 (Gibbons-Lab/2021_microbiome_course_data): Folate Metabolism
Organism: an organism or community that the file does not name
17 reactions and 18 genes.
The model file names no subsystems; reactions are grouped by the subsystem or pathway that their identifiers have in BiGG, VMH, KEGG or MetaCyc, so a group may be only a fragment of its pathway.

reaction | equation | compartment | EC | gene rule | PMID
Alkaline phosphatase  Dihydroneopterin | 2-Amino-4-hydroxy-6-(erythro-1,2,3-trihydroxypropyl)dihydropteridine triphosphate + 3 H2O => Dihydroneopterin + 2 H+ + 3 Phosphate | cytosol | 3.1.3.1 | k141_23_88 | -
Folate reductase | Folate + Nicotinamide adenine dinucleotide phosphate - reduced + H+ => 7,8-Dihydrofolate + Nicotinamide adenine dinucleotide phosphate | cytosol | 1.5.1.3 | k141_15_47 | -
Glycolaldehyde dehydrogenase | Glycolaldehyde + H2O + Nicotinamide adenine dinucleotide => Glycolate + 2 H+ + Nicotinamide adenine dinucleotide - reduced | cytosol | 1.2.1.21 | k141_34_166 | -
2-amino-4-hydroxy-6-hydroxymethyldihydropteridine diphosphokinase | 2 Amino 4 hydroxy 6 hydroxymethyl 7 8 dihydropteridine + ATP => 2 Amino 4 hydroxy 6 hydroxymethyl 7 8 dihydropteridine diphosphate + AMP + H+ | cytosol | - | k141_25_83 or k141_34_250 | -
Dihydropteroate synthase | 2 Amino 4 hydroxy 6 hydroxymethyl 7 8 dihydropteridine diphosphate + 4-Aminobenzoate => Dihydropteroate + Diphosphate | cytosol | 2.5.1.15 | k141_23_58 | -
Aminomethyltransferase | 5-Formyltetrahydrofolate + H+ => H2O + 5,10-Methenyltetrahydrofolate | cytosol | 2.1.2.10 | k141_101_89 | -
Methenyltetrahydrofolate cyclohydrolase | H2O + 5,10-Methenyltetrahydrofolate <=> 10-Formyltetrahydrofolate + H+ | cytosol | 1.5.1.15, 3.5.4.9 | k141_47_202 or k141_76_51 | -
Formyltetrahydrofolate deformylase | 10-Formyltetrahydrofolate + H2O => Formate + H+ + 5,6,7,8-Tetrahydrofolate | cytosol | 3.5.1.10 | k141_77_44 | -
Formate-tetrahydrofolate ligase | ATP + Formate + 5,6,7,8-Tetrahydrofolate => 10-Formyltetrahydrofolate + ADP + Phosphate | cytosol | 6.3.4.3 | k141_47_202 or k141_76_51 | -
Glycine Cleavage System | Glycine + Nicotinamide adenine dinucleotide + 5,6,7,8-Tetrahydrofolate => CO2 + 5,10-Methylenetetrahydrofolate + Nicotinamide adenine dinucleotide - reduced + Ammonium | cytosol | 1.4.4.2, 1.8.1.4, 2.1.2.10 | k141_88_52 or (k141_101_89 and k141_34_236 and k141_88_52 and k141_94_48) | -
Methylenetetrahydrofolate dehydrogenase (NADP) | 5,10-Methylenetetrahydrofolate + Nicotinamide adenine dinucleotide phosphate <=> 5,10-Methenyltetrahydrofolate + Nicotinamide adenine dinucleotide phosphate - reduced | cytosol | 1.5.1.5 | k141_47_202 or k141_76_51 | -
Methenyltetrahydrofolate cyclohydrolase | H2O + 5,10-Methenyltetrahydrofolate => 10-Formyltetrahydrofolate + H+ | cytosol | 1.5.1.15, 3.5.4.9 | k141_76_51 | -
Tetrahydrofolate aminomethyltransferase | H2O + 5,10-Methenyltetrahydrofolate => 5-Formyltetrahydrofolate + H+ | cytosol | 2.1.2.10 | k141_47_204 | -
5 formethyltetrahydrofolate cyclo ligase | 5-Formyltetrahydrofolate + ATP => ADP + 5,10-Methenyltetrahydrofolate + Phosphate | cytosol | 6.3.3.2 | k141_51_31 | -
Methylenetetrahydrofolate dehydrogenase  NAD | 5,10-Methylenetetrahydrofolate + Nicotinamide adenine dinucleotide => 5,10-Methenyltetrahydrofolate + Nicotinamide adenine dinucleotide - reduced | cytosol | 1.5.1.15 | k141_47_410 or k141_76_51 | -
5,10-methylenetetrahydrofolate reductase (NADH) | 2 H+ + 5,10-Methylenetetrahydrofolate + Nicotinamide adenine dinucleotide - reduced => 5-Methyltetrahydrofolate + Nicotinamide adenine dinucleotide | cytosol | 1.5.1.20 | k141_23_197 | -
5 10 methylenetetrahydrofolatereductase  NADPH | 2 H+ + 5,10-Methylenetetrahydrofolate + Nicotinamide adenine dinucleotide phosphate - reduced => 5-Methyltetrahydrofolate + Nicotinamide adenine dinucleotide phosphate | cytosol | 1.5.1.20 | k141_101_296 or k141_23_197 | -

Genes: k141_23_88, k141_23_58, k141_15_47, k141_101_89, k141_51_31, k141_77_44, k141_47_202, k141_76_51, k141_34_166, k141_88_52, k141_34_236, k141_94_48, k141_25_83, k141_34_250, k141_47_410, k141_23_197, k141_101_296, k141_47_204